One subsystem of Path2Models BMID000000141015, a genome-scale metabolic model of Shewanella sp. (strain MR-4): 24 reactions and 26 genes.
The model assigns no subsystems; reactions are grouped by the KEGG pathway of their KEGG reaction, so a group may be only a fragment of its pathway. Arrows are two-way because the pipeline did not curate directions.

1. R03898, EC 4.2.1.35
   H2O + citraconate(2-) ⇌ D-erythro-3-methylmalate(2-)  (intracellular)
   Genes: Shewmr4_3585 or Shewmr4_3586

2. (2R,3S)-3-methylmalate:NAD+ oxidoreductase, EC 1.1.1.85, 1.1.1.n5
   NADH(2-) + CO(2) + 2-oxobutanoate ⇌ D-erythro-3-methylmalate(2-) + NAD(+)  (intracellular)
   Genes: Shewmr4_3587

3. L-leucine:NAD+ oxidoreductase (deaminating), EC 1.4.1.9
   H(+) + NADH(2-) + NH4(+) + 4-methyl-2-oxopentanoate ⇌ L-leucine zwitterion + H2O + NAD(+)  (intracellular)
   Genes: Shewmr4_1598 or Shewmr4_3634 or MetaCyc_GI2N_1682_MONOMER

4. L-Leucine:2-oxoglutarate aminotransferase, EC 2.6.1.42, 2.6.1.6, 2.6.1.67
   4-methyl-2-oxopentanoate + L-glutamate ⇌ L-leucine zwitterion + 2-oxoglutarate  (intracellular)
   Genes: Shewmr4_3634 or Shewmr4_1598 or MetaCyc_GI2N_3768_MONOMER

5. L-Valine:2-oxoglutarate aminotransferase, EC 2.6.1.42, 2.6.1.6
   3-methyl-2-oxobutanoate + L-glutamate ⇌ L-valine zwitterion + 2-oxoglutarate  (intracellular)
   Genes: Shewmr4_3634 or Shewmr4_1598 or Shewmr4_2040 or MetaCyc_GI2N_3768_MONOMER

6. L-Isoleucine:2-oxoglutarate aminotransferase, EC 2.6.1.42, 2.6.1.67
   2-oxoglutarate + L-isoleucine zwitterion ⇌ (S)-3-methyl-2-oxovalerate + L-glutamate  (intracellular)
   Genes: Shewmr4_3634 or Shewmr4_1598 or MetaCyc_GI2N_3768_MONOMER

7. (R)-2,3-Dihydroxy-3-methylpentanoate hydro-lyase, EC 4.2.1.9
   H2O + (S)-3-methyl-2-oxovalerate ⇌ (2R,3R)-2,3-dihydroxy-3-methylpentanoate  (intracellular)
   Genes: Shewmr4_0364 or MetaCyc_GI2N_383_MONOMER

8. (R)-2,3-Dihydroxy-3-methylpentanoate:NADP+ oxidoreductase (isomerizing), EC 1.1.1.86
   H(+) + (R)-3-hydroxy-3-methyl-2-oxopentanoate + NADPH ⇌ (2R,3R)-2,3-dihydroxy-3-methylpentanoate + NADP(+)  (intracellular)
   Genes: Shewmr4_0361

9. (R)-2,3-Dihydroxy-3-methylbutanoate:NADP+ oxidoreductase (isomerizing), EC 1.1.1.86
   H(+) + 3-hydroxy-3-methyl-2-oxobutanoate + NADPH ⇌ NADP(+) + 2,3-dihydroxy-3-methylbutanoate  (intracellular)
   Genes: Shewmr4_0361

10. 2,3-Dihydroxy-3-methylbutanoate hydro-lyase, EC 4.2.1.9
   2,3-dihydroxy-3-methylbutanoate ⇌ H2O + 3-methyl-2-oxobutanoate  (intracellular)
   Genes: Shewmr4_0364 or MetaCyc_GI2N_383_MONOMER

11. acetyl-CoA:3-methyl-2-oxobutanoate C-acetyltransferase (thioester-hydrolysing, carboxymethyl-forming), EC 2.3.3.13, 4.1.3.12
   H2O + acetyl-CoA(4-) + 3-methyl-2-oxobutanoate ⇌ H(+) + CoA + (2S)-2-isopropylmalate(2-)  (intracellular)
   Genes: Shewmr4_3588 or MetaCyc_GI2N_3722_MONOMER

12. 2-Isopropylmalate hydro-lyase, EC 4.2.1.33
   (2S)-2-isopropylmalate(2-) ⇌ 2-isopropylmaleate(2-) + H2O  (intracellular)
   Genes: Shewmr4_3585 or Shewmr4_3586 or MetaCyc_GI2N_3719_MONOMER or MetaCyc_GI2N_3720_MONOMER

13. 3-Isopropylmalate hydro-lyase, EC 4.2.1.33
   (2R,3S)-3-isopropylmalate(2-) ⇌ 2-isopropylmaleate(2-) + H2O  (intracellular)
   Genes: Shewmr4_3585 or Shewmr4_3586 or MetaCyc_GI2N_3719_MONOMER or MetaCyc_GI2N_3720_MONOMER

14. L-Valine:pyruvate aminotransferase, EC 2.6.1.66
   3-methyl-2-oxobutanoate + L-alanine zwitterion ⇌ L-valine zwitterion + pyruvate  (intracellular)
   Genes: Shewmr4_2040 or Shewmr4_1598 or Shewmr4_3634

15. pyruvate:2-oxobutanoate acetaldehydetransferase (decarboxylating), EC 2.2.1.6, 4.1.3.18
   H(+) + 2-oxobutanoate + pyruvate ⇌ (S)-2-hydroxy-2-ethyl-3-oxobutanoate + CO(2)  (intracellular)
   Genes: Shewmr4_0362 or Shewmr4_0363 or Shewmr4_1749 or Shewmr4_1750 or MetaCyc_GI2N_381_MONOMER or MetaCyc_GI2N_382_MONOMER or MetaCyc_GI2N_1834_MONOMER or MetaCyc_GI2N_1835_MONOMER

16. (S)-2-Aceto-2-hydroxybutanoate:NADP+ oxidoreductase (isomerizing), EC 1.1.1.86, 5.4.99.3
   (S)-2-hydroxy-2-ethyl-3-oxobutanoate ⇌ (R)-3-hydroxy-3-methyl-2-oxopentanoate  (intracellular)
   Genes: Shewmr4_0361

17. pyruvate:pyruvate acetaldehydetransferase (decarboxylating), EC 2.2.1.6, 4.1.3.18
   H(+) + 2 pyruvate ⇌ CO(2) + 2-acetyllactate  (intracellular)
   Genes: Shewmr4_0362 or Shewmr4_0363 or Shewmr4_1749 or Shewmr4_1750 or MetaCyc_GI2N_381_MONOMER or MetaCyc_GI2N_382_MONOMER or MetaCyc_GI2N_1834_MONOMER or MetaCyc_GI2N_1835_MONOMER

18. 2-Acetolactate methylmutase, EC 1.1.1.86, 5.4.99.3
   3-hydroxy-3-methyl-2-oxobutanoate ⇌ 2-acetyllactate  (intracellular)
   Genes: Shewmr4_0361

19. R01652, EC 1.1.1.85
   H(+) + (2S)-2-isopropyl-3-oxosuccinate(2-) ⇌ CO(2) + 4-methyl-2-oxopentanoate  (intracellular)
   Genes: Shewmr4_3587

20. L-Valine:NAD+ oxidoreductase(deaminating), EC 1.4.1.23, 1.4.1.9
   H(+) + NADH(2-) + NH4(+) + 3-methyl-2-oxobutanoate ⇌ L-valine zwitterion + H2O + NAD(+)  (intracellular)
   Genes: Shewmr4_1598 or Shewmr4_2040 or Shewmr4_3634

21. 3-Isopropylmalate:NAD+ oxidoreductase, EC 1.1.1.85
   H(+) + NADH(2-) + (2S)-2-isopropyl-3-oxosuccinate(2-) ⇌ NAD(+) + (2R,3S)-3-isopropylmalate(2-)  (intracellular)
   Genes: Shewmr4_3587 or MetaCyc_GI2N_3721_MONOMER

22. L-Isoleucine:NAD+ oxidoreductase(deaminating), EC 1.4.1.9
   H2O + L-isoleucine zwitterion + NAD(+) ⇌ H(+) + NADH(2-) + NH4(+) + (S)-3-methyl-2-oxovalerate  (intracellular)
   Genes: Shewmr4_1598 or Shewmr4_3634

23. L-threonine ammonia-lyase (2-oxobutanoate-forming), EC 4.3.1.19
   NH4(+) + 2-oxobutanoate ⇌ L-threonine zwitterion  (intracellular)
   Genes: Shewmr4_0365 or MetaCyc_GI2N_384_MONOMER

24. (R)-2-Methylmalate hydro-lyase, EC 4.2.1.35
   H2O + citraconate(2-) ⇌ D-citramalate(2-)  (intracellular)
   Genes: Shewmr4_3585 or Shewmr4_3586

Subsystem: Valine, leucine and isoleucine biosynthesis